AGORA2 Streptococcus pneumoniae GA07643: Propanoate metabolism
Organism: Streptococcus pneumoniae GA07643
3 reactions and 4 genes.

1. 2-Oxobutanoate formate lyase, EC 2.3.1.54
   2-Oxobutanoate + Coenzyme A -> Formate + Propanoyl-CoA  (cytosol)
   Genes: SPAR14_RS05265 or SPAR14_RS04280

2. Phosphate acetyltransferase, EC 2.3.1.8
   hydrogenphosphate + Propanoyl-CoA -> Coenzyme A + Propanoyl phosphate  (cytosol)
   Genes: SPAR14_RS08280

3. Propionate kinase, EC 2.7.2.1
   ADP + Propanoyl phosphate <-> ATP + Propionate  (cytosol)
   Genes: SPAR14_RS12950